One subsystem of 2015_08_06_model (marichards/methanococcus), a genome-scale metabolic model of an organism or community that the file does not name: 10 reactions and 1 gene.

reaction | equation | compartment | EC | gene rule | PMID
FACOAL150(ISO) | H + CoA + ATP + fa3 => PPi + AMP + Iso C150 CoA C36H60N7O17P3S1 | cytosol | 6.2.1.3 | mmp0566 | -
FACOAL160(ISO) | H + CoA + ATP + fa6 => PPi + AMP + Iso C160 CoA C37H62N7O17P3S1 | cytosol | 6.2.1.3 | mmp0566 | -
FACOAL170(ISO) | H + CoA + ATP + fa11 => PPi + AMP + Iso C170 CoA C38H64N7O17P3S1 | cytosol | 6.2.1.3 | mmp0566 | -
fatty-acid--CoA ligase (octadecanoate) | H + CoA + ATP + Octadecanoate (n-C18:0) => PPi + AMP + Stearyl CoA n C180CoA C39H66N7O17P3S | cytosol | 6.2.1.3 | mmp0566 | -
FACOAL140(ISO) | H + CoA + ATP + fa1 => PPi + AMP + Iso C140 CoA C35H58N7O17P3S1 | cytosol | 6.2.1.3 | mmp0566 | -
FACOAL150(anteiso) | H + CoA + ATP + fa4 => PPi + AMP + Anteiso C150 CoA C36H60N7O17P3S1 | cytosol | 6.2.1.3 | mmp0566 | -
FACOAL170(anteiso) | H + CoA + ATP + fa12 => PPi + AMP + Anteiso C170 CoA C38H64N7O17P3S1 | cytosol | 6.2.1.3 | mmp0566 | -
fatty-acid--CoA ligase (tetradecanoate) | H + CoA + ATP + Myristic_acid => PPi + AMP + Myristoyl-CoA | cytosol | 6.2.1.3 | mmp0566 | -
fatty-acid--CoA ligase (octadecenoate) | H + CoA + ATP + octadecenoate => PPi + AMP + Octadecenoyl-CoA | cytosol | 6.2.1.3 | mmp0566 | -
fatty-acid--CoA ligase (hexadecenoate), peroxisomal | H + CoA + ATP + hexadecenoate => PPi + AMP + Hexadecenoyl-CoA | cytosol | 6.2.1.3 | mmp0566 | -

Subsystem: Unsaturated Fatty Acid Biosynthesis; Biotin Biosynthesis